One subsystem of importModel (LabFisUFV/lista-GEM), a genome-scale metabolic model of Yarrowia lipolytica CLIB122: 11 reactions and 12 genes.

1. acetyl-CoA carboxylase, reaction, EC 6.3.4.14
   acetyl-CoA + ATP + bicarbonate => ADP + H+ + malonyl-CoA + phosphate  (cytoplasm)
   Genes: YALI0E30591g and YALI0C11407g
   Note: Reaction included due to orthology and bidirectional BLAST with S. cerevisiae gene, added by getModelFromHomology

2. adenosylmethionine-8-amino-7-oxononanoate transaminase, EC 2.6.1.62
   S-adenosyl-L-methionine + 8-amino-7-oxononanoate <=> 7,8-diaminononanoate + S-adenosyl-4-methylthio-2-oxobutanoate  (cytoplasm)
   Genes: YALI0A08734g or YALI0C05709g
   Note: Reaction curated in iYali4.0

3. dethiobiotin synthase, EC 6.3.3.3
   ATP + CO2 + 7,8-diaminononanoate <=> ADP + dethiobiotin + 3 H+ + phosphate  (cytoplasm)
   Genes: YALIUNK1
   Note: Reaction curated in iYali4.0

4. biotin synthase, EC 2.8.1.6
   dethiobiotin + polysulphur <=> biotin + 2 H+  (cytoplasm)
   Genes: YALI0D15400g
   Note: Reaction included due to orthology and bidirectional BLAST with S. cerevisiae gene, added by getModelFromHomology

5. biotin-[acetyl-CoA-carboxylase] ligase, EC 6.3.4.-, 6.3.4.10, 6.3.4.11, 6.3.4.15, 6.3.4.9
   ATP + biotin + H+ => biotinyl-5'-AMP + diphosphate  (cytoplasm)
   Genes: YALI0E30591g
   Note: Reaction included due to orthology and bidirectional BLAST with S. cerevisiae gene, added by getModelFromHomology

6. B-ketoacyl-ACP synthase (acetoacetyl-ACP), EC 2.3.1.41
   acetyl-ACP + carboxyacetyl-ACP + H+ => CO2 + ACP1 + acetoacetyl-ACP  (mitochondrion)
   Genes: (YALI0F30679g and YALI0D14850g) or (YALI0F30679g and YALI0D24629g)
   Note: Reaction included due to orthology and bidirectional BLAST with S. cerevisiae gene, added by getModelFromHomology, manual curated grRules

7. 3-oxoacyl-ACP reductase (3-hydroxybutanoyl-ACP), EC 1.1.1.100
   H+ + NADPH + acetoacetyl-ACP => NADP(+) + 3-hydroxybutanoyl-ACP  (mitochondrion)
   Genes: YALI0C19965g or YALI0D05929g or YALI0F29975g
   Note: Reaction included due to orthology with S. cerevisiae gene, added by getModelFromHomology

8. B-ketoacyl-ACP synthase (3-oxo-hexanoyl-ACP), EC 2.3.1.41
   carboxyacetyl-ACP + H+ + butanoyl-ACP => CO2 + ACP1 + 3-oxo-hexanoyl-ACP  (mitochondrion)
   Genes: (YALI0F30679g and YALI0D14850g) or (YALI0F30679g and YALI0D24629g)
   Note: Reaction included due to orthology and bidirectional BLAST with S. cerevisiae gene, added by getModelFromHomology, manual curated grRules

9. 3-oxoacyl-ACP reductase (3-hydroxyhexanoyl-ACP), EC 1.1.1.100
   H+ + NADPH + 3-oxo-hexanoyl-ACP => NADP(+) + 3-hydroxyhexanoyl-ACP  (mitochondrion)
   Genes: YALI0C19965g or YALI0D05929g or YALI0F29975g
   Note: Reaction included due to orthology with S. cerevisiae gene, added by getModelFromHomology

10. B-ketoacyl-ACP synthase (3-oxo-octanoyl-ACP), EC 2.3.1.41
   carboxyacetyl-ACP + H+ + hexanoyl-ACP => CO2 + ACP1 + 3-oxo-octanoyl-ACP  (mitochondrion)
   Genes: (YALI0F30679g and YALI0D14850g) or (YALI0F30679g and YALI0D24629g)
   Note: Reaction included due to orthology and bidirectional BLAST with S. cerevisiae gene, added by getModelFromHomology, manual curated grRules

11. 3-oxoacyl-ACP reductase (3-hydroxyoctanoyl-ACP), EC 1.1.1.100
   H+ + NADPH + 3-oxo-octanoyl-ACP => NADP(+) + 3-hydroxyoctanoyl-ACP  (mitochondrion)
   Genes: YALI0C19965g or YALI0D05929g or YALI0F29975g
   Note: Reaction included due to orthology with S. cerevisiae gene, added by getModelFromHomology

Genes: YALI0E30591g, YALI0C11407g, YALI0A08734g, YALI0C05709g, YALI0D15400g, YALIUNK1, YALI0F30679g, YALI0D14850g, YALI0D24629g, YALI0C19965g, YALI0D05929g, YALI0F29975g

Subsystem: Biotin metabolism